Pathway: Cysteine and methionine metabolism - Streptococcus pyogenes MGAS10394 (serotype M6)
KEGG pathway spa00270
Organism: Streptococcus pyogenes MGAS10394 (serotype M6) (Prokaryotes > Bacteria > Bacilli > Streptococcus)
Projected from a reference pathway through KEGG orthologs, so not all of it need apply to this organism.
Class: Metabolism > Amino acid metabolism

[Cysteine biosynthesis, serine => cysteine (module M00021, complete in this genome)]
1) L-Serine <=> O-Acetyl-L-serine. L-Serine + Acetyl-CoA <=> O-Acetyl-L-serine + CoA (R00586, EC 2.3.1.30). Catalysed by serine O-acetyltransferase: M6_Spy1666.
2) O-Acetyl-L-serine + Hydrogen sulfide => L-Cysteine. O-Acetyl-L-serine + Hydrogen sulfide <=> L-Cysteine + Acetate (R00897, EC 2.5.1.47). Catalysed by cysteine synthase: M6_Spy1375.

[Cysteine biosynthesis, methionine => cysteine (module M00609, partly present)]
1) L-Methionine => S-Adenosyl-L-methionine. Orthophosphate + Diphosphate + S-Adenosyl-L-methionine <=> ATP + L-Methionine + H2O (R00177, EC 2.5.1.6). Catalysed by S-adenosylmethionine synthetase: M6_Spy1082, M6_Spy1147, M6_Spy0479.
2) S-Adenosyl-L-methionine => S-Adenosyl-L-homocysteine. Reaction R10404. No gene is listed for this step.
3) S-Adenosyl-L-homocysteine => S-Ribosyl-L-homocysteine. S-Adenosyl-L-homocysteine + H2O <=> S-Ribosyl-L-homocysteine + Adenine (R00194, EC 3.2.2.9). Catalysed by adenosylhomocysteine nucleosidase: M6_Spy0389.
4) S-Ribosyl-L-homocysteine => L-Homocysteine. S-Ribosyl-L-homocysteine <=> (S)-4,5-Dihydroxypentane-2,3-dione + L-Homocysteine (R01291, EC 4.4.1.21). Catalysed by S-ribosylhomocysteine lyase: M6_Spy1395.
5) L-Homocysteine => L-Cystathionine. Reaction R10305. No gene is listed for this step.
6) L-Cystathionine <=> L-Cysteine. Reaction R01001. No gene is listed for this step.

[Further reactions]
5'-Methylthioadenosine => 5-Methylthio-D-ribose. 5'-Methylthioadenosine + H2O <=> Adenine + 5-Methylthio-D-ribose (R01401, EC 3.2.2.9). Catalysed by adenosylhomocysteine nucleosidase: M6_Spy0389.
L-Cystathionine => L-Homocysteine. L-Cystathionine + H2O <=> L-Homocysteine + Ammonia + Pyruvate (R01286, EC 4.4.1.13). Catalysed by cysteine-S-conjugate beta-lyase: M6_Spy0192.
S-Adenosyl-L-methionine => S-Adenosyl-L-homocysteine. S-Adenosyl-L-methionine + DNA cytosine <=> S-Adenosyl-L-homocysteine + 5-Methylcytosine in DNA (R04858, EC 2.1.1.37). Catalysed by DNA (cytosine-5)-methyltransferase 1: M6_Spy1143, M6_Spy1160.
2-Oxobutanoate <=> (S)-2-Aminobutanoate. (S)-2-Aminobutanoate + 2-Oxoglutarate <=> 2-Oxobutanoate + L-Glutamate (R10991, EC 2.6.1.42). Catalysed by branched-chain amino acid aminotransferase: M6_Spy0730.
L-Cysteine <=> Pyruvate. L-Cysteine + H2O <=> Hydrogen sulfide + Pyruvate + Ammonia (R00782, EC 4.4.1.13). Catalysed by cysteine-S-conjugate beta-lyase: M6_Spy0192.
Mercaptopyruvate => 3-Mercaptolactate. 3-Mercaptolactate + NAD+ <=> Mercaptopyruvate + NADH + H+ (R03104, EC 1.1.1.27). Catalysed by L-lactate dehydrogenase: M6_Spy0869.
L-Cystine => Thiocysteine. L-Cystine + H2O <=> Pyruvate + Ammonia + Thiocysteine (R02408, EC 4.4.1.13). Catalysed by cysteine-S-conjugate beta-lyase: M6_Spy0192.
L-Serine => Dehydroalanine. L-Serine <=> Dehydroalanine + H2O (R00590, EC 4.3.1.17). Catalysed by L-serine dehydratase: M6_Spy1858, M6_Spy1859.
O-Phospho-L-serine => L-Cysteine. O-Phospho-L-serine + Hydrogen sulfide <=> L-Cysteine + Orthophosphate (R07274, EC 2.5.1.47). Catalysed by cysteine synthase: M6_Spy1375.
L-Methionine S-oxide => L-Methionine. L-Methionine + Thioredoxin disulfide + H2O <=> L-Methionine S-oxide + Thioredoxin (R02025, EC 1.8.4.14). Catalysed by L-methionine (R)-S-oxide reductase: M6_Spy1087.

[Modules complete in this genome]
Cysteine biosynthesis, serine => cysteine (M00021)
